GCF_009876425.1 (pascalaldo/bigg_models_data): Nucleotides
Organism: an organism or community that the file does not name
3 reactions and 2 genes.
The model file names no subsystems; reactions are grouped by the subsystem or pathway that their identifiers have in BiGG, VMH, KEGG or MetaCyc, so a group may be only a fragment of its pathway.

- DAMP + DATP ⇌ 2 DADP in the cytosol. Adenylate kinase (d form), encoded by CLOINNGCF_009876425_18070. MetaNetX MNXR95454.
- ADPglucose + H2O → AMP + D-Glucose 1-phosphate + 2 H+ in the cytosol. ADPglucose diphosphatase (EC 3.6.1.13, 3.6.1.21, 3.6.1.9), no gene assigned. KEGG R00951; MetaNetX MNXR95478.
- ATP + DIDP; 2'-deoxyinosine-5'-diphosphate(3-) ⇌ ADP + DITP(4-) in the cytosol. Nucleoside-diphosphate kinase (ATP dIDP) (EC 2.7.4.6), encoded by CLOINNGCF_009876425_01740. Rhea 30939, 30940; KEGG R03530; MetaNetX MNXR101934.